Lactobacillus rhamnosus strain Pen (Tjmoutinho/Lactobacillus): Citrate cycle (TCA cycle)
Organism: Lacticaseibacillus rhamnosus
3 reactions and 2 genes.
The model file names no subsystems; reactions are grouped by the subsystem or pathway that their identifiers have in BiGG, VMH, KEGG or MetaCyc, so a group may be only a fragment of its pathway.

1. (S)-malate hydro-lyase (fumarate-forming) (rxn00799_c), EC 4.2.1.2
   L-Malate <-> H2O + Fumarate  (cytosol)
   Genes: 47715_._277_._peg_._704

2. 3-Carboxy-1-hydroxypropyl-ThPP:lipoamde (rxn02376_c), EC 1.2.4.2
   Lipoamide + 3-Carboxy-1-hydroxypropyl-ThPP <-> TPP + S-Succinyldihydrolipoamide  (cytosol)
   Genes: 47715_._277_._peg_._2616

3. 2-Oxoglutarate:Thiamin diphosphate 2-oxidoreductase(decarboxylating (rxn00441_c), EC 1.2.4.2
   2-Oxoglutarate + TPP + H+ -> CO2 + 3-Carboxy-1-hydroxypropyl-ThPP  (cytosol)
   Genes: 47715_._277_._peg_._2616

Genes: 47715_._277_._peg_._2616, 47715_._277_._peg_._704